One subsystem of Path2Models BMID000000141536, a genome-scale metabolic model of Thermoanaerobacter mathranii (strain DSM 11426 / CIP 108742 / A3): 1 reaction and 1 gene.
The model assigns no subsystems; reactions are grouped by the KEGG pathway of their KEGG reaction, so a group may be only a fragment of its pathway. Arrows are two-way because the pipeline did not curate directions.

1. D-glyceraldehyde-3-phosphate aldose-ketose-isomerase, EC 5.3.1.1
   glycerone phosphate <=> D-glyceraldehyde 3-phosphate  (intracellular)
   Genes: Tmath_1560

Subsystem: Inositol phosphate metabolism